# Metabolic pathways - Veillonella nakazawae (part 2 of 5)
KEGG pathway vnk01100
Organism: Veillonella nakazawae (Prokaryotes > Bacteria > other Bacillota > Veillonella)
Projected from a reference pathway through KEGG orthologs, so not all of it need apply to this organism.
Only part of this genome's gene assignments is listed here.

[Pyrimidine deoxyribonucleotide biosynthesis, UDP => dTTP (module M00938, complete in this genome)]
Step 6: dTDP <=> dTTP. ATP + dTDP <=> ADP + dTTP (R02093, EC 2.7.4.6). Catalysed by nucleoside-diphosphate kinase: VEIT17_09270.

[Guanine ribonucleotide biosynthesis, IMP => GDP,GTP (module M00050, complete in this genome)]
Step 1: IMP <=> Xanthosine 5'-phosphate. IMP + NAD+ + H2O <=> Xanthosine 5'-phosphate + NADH + H+ (R01130, EC 1.1.1.205). Catalysed by IMP dehydrogenase: guaB (VEIT17_07800).
Step 2: Xanthosine 5'-phosphate <=> GMP. ATP + Xanthosine 5'-phosphate + Ammonia <=> AMP + Diphosphate + GMP (R01230, EC 6.3.5.2). Catalysed by GMP synthase (glutamine-hydrolysing): guaA (VEIT17_01770). Alternatively: ATP + Xanthosine 5'-phosphate + L-Glutamine + H2O <=> AMP + Diphosphate + GMP + L-Glutamate (R01231, EC 6.3.5.2). Catalysed by GMP synthase (glutamine-hydrolysing): guaA.
Step 3: GMP <=> GDP. ATP + GMP <=> ADP + GDP (R00332, EC 2.7.4.8). Catalysed by guanylate kinase: VEIT17_09860.
Step 4: GDP <=> GTP. ATP + GDP <=> ADP + GTP (R00330, EC 2.7.4.6). Catalysed by nucleoside-diphosphate kinase: VEIT17_09270.

[Pyrimidine ribonucleotide biosynthesis, UMP => UDP/UTP,CDP/CTP (module M00052, complete in this genome)]
Step 1: UMP <=> UDP. ATP + UMP <=> ADP + UDP (R00158, EC 2.7.4.22). Catalysed by uridylate kinase: pyrH (VEIT17_09690).
Step 2: UDP <=> UTP. ATP + UDP <=> ADP + UTP (R00156, EC 2.7.4.6). Catalysed by nucleoside-diphosphate kinase: VEIT17_09270.
Step 3: UTP <=> CTP. ATP + UTP + Ammonia <=> ADP + Orthophosphate + CTP (R00571, EC 6.3.4.2). Catalysed by CTP synthase: pyrG (VEIT17_15830). Alternatively: ATP + UTP + L-Glutamine + H2O <=> ADP + Orthophosphate + CTP + L-Glutamate (R00573, EC 6.3.4.2). Catalysed by CTP synthase: pyrG.
Step 4: CTP <=> CDP. ATP + CDP <=> ADP + CTP (R00570, EC 2.7.4.6). Catalysed by nucleoside-diphosphate kinase: VEIT17_09270.

[ADP-LDmanHep biosynthesis, sedoheptulose-7P => ADP-LDmanHep (module M00064, complete in this genome)]
Step 1: Sedoheptulose 7-phosphate <=> D-glycero-beta-D-manno-Heptose 7-phosphate (R05645, EC 5.3.1.28). Catalysed by D-sedoheptulose 7-phosphate isomerase: gmhA (VEIT17_10730).
Step 2: D-glycero-beta-D-manno-Heptose 7-phosphate <=> D-glycero-beta-D-manno-Heptose 1,7-bisphosphate. ATP + D-glycero-beta-D-manno-Heptose 7-phosphate <=> ADP + D-glycero-beta-D-manno-Heptose 1,7-bisphosphate (R05646, EC 2.7.1.167). Catalysed by D-beta-D-heptose 7-phosphate kinase / D-beta-D-heptose 1-phosphate adenosyltransferase: hldE (VEIT17_10720).
Step 3: D-glycero-beta-D-manno-Heptose 1,7-bisphosphate <=> D-glycero-beta-D-manno-Heptose 1-phosphate. D-glycero-beta-D-manno-Heptose 1,7-bisphosphate + H2O <=> D-glycero-beta-D-manno-Heptose 1-phosphate + Orthophosphate (R05647, EC 3.1.3.82). Catalysed by D-glycero-D-manno-heptose 1,7-bisphosphate phosphatase: VEIT17_10700.
Step 4: D-glycero-beta-D-manno-Heptose 1-phosphate <=> ADP-D-glycero-beta-D-manno-heptose. ATP + D-glycero-beta-D-manno-Heptose 1-phosphate <=> Diphosphate + ADP-D-glycero-beta-D-manno-heptose (R05644, EC 2.7.7.70). Catalysed by D-beta-D-heptose 7-phosphate kinase / D-beta-D-heptose 1-phosphate adenosyltransferase: hldE.
Step 5: ADP-D-glycero-beta-D-manno-heptose <=> ADP-L-glycero-beta-D-manno-heptose (R05176, EC 5.1.3.20). Catalysed by ADP-L-glycero-D-manno-heptose 6-epimerase: hldD (VEIT17_10710).

[Pentose phosphate pathway, non-oxidative phase, fructose-6P => ribose-5P (module M00007, complete in this genome)]
Step 1: D-Fructose 6-phosphate + D-Glyceraldehyde 3-phosphate <=> D-Erythrose 4-phosphate + D-Xylulose 5-phosphate (R01067, EC 2.2.1.1). Catalysed by transketolase: VEIT17_10220, tkt (VEIT17_10230).
Step 2: D-Erythrose 4-phosphate + D-Fructose 6-phosphate <=> Sedoheptulose 7-phosphate + D-Glyceraldehyde 3-phosphate. Sedoheptulose 7-phosphate + D-Glyceraldehyde 3-phosphate <=> D-Erythrose 4-phosphate + D-Fructose 6-phosphate (R08575, EC 2.2.1.2). Catalysed by transaldolase: tal1 (VEIT17_13010).
Step 3: Sedoheptulose 7-phosphate + D-Glyceraldehyde 3-phosphate <=> D-Ribose 5-phosphate + D-Xylulose 5-phosphate (R01641, EC 2.2.1.1). Catalysed by transketolase: VEIT17_10220, tkt.
Step 4: D-Xylulose 5-phosphate <=> D-Ribulose 5-phosphate. D-Ribulose 5-phosphate <=> D-Xylulose 5-phosphate (R01529, EC 5.1.3.1). Catalysed by ribulose-phosphate 3-epimerase: rpe (VEIT17_09720).
Step 5: D-Ribulose 5-phosphate <=> D-Ribose 5-phosphate. D-Ribose 5-phosphate <=> D-Ribulose 5-phosphate (R01056, EC 5.3.1.6). Catalysed by ribose 5-phosphate isomerase B: VEIT17_07390.

[Coenzyme A biosynthesis, pantothenate => CoA (module M00120, complete in this genome)]
Step 1: Pantothenate <=> D-4'-Phosphopantothenate. ATP + Pantothenate <=> ADP + D-4'-Phosphopantothenate (R03018, EC 2.7.1.33). Catalysed by type III pantothenate kinase: coaX (VEIT17_13090).
Step 2: D-4'-Phosphopantothenate <=> (R)-4'-Phosphopantothenoyl-L-cysteine. CTP + D-4'-Phosphopantothenate + L-Cysteine <=> CMP + Diphosphate + (R)-4'-Phosphopantothenoyl-L-cysteine (R04231, EC 6.3.2.5). Catalysed by phosphopantothenoylcysteine decarboxylase / phosphopantothenate---cysteine ligase: VEIT17_09840.
Step 3: (R)-4'-Phosphopantothenoyl-L-cysteine <=> Pantetheine 4'-phosphate. (R)-4'-Phosphopantothenoyl-L-cysteine <=> Pantetheine 4'-phosphate + CO2 (R03269, EC 4.1.1.36). Catalysed by phosphopantothenoylcysteine decarboxylase / phosphopantothenate---cysteine ligase: VEIT17_09840.
Step 4: Pantetheine 4'-phosphate <=> Dephospho-CoA. ATP + Pantetheine 4'-phosphate <=> Diphosphate + Dephospho-CoA (R03035, EC 2.7.7.3). Catalysed by pantetheine-phosphate adenylyltransferase: coaD (VEIT17_09920).
Step 5: Dephospho-CoA <=> CoA. ATP + Dephospho-CoA <=> ADP + CoA (R00130, EC 2.7.1.24). Catalysed by dephospho-CoA kinase: coaE (VEIT17_10490).

[Biotin biosynthesis, pimeloyl-ACP/CoA => biotin (module M00123, complete in this genome)]
Step 1: Pimeloyl-[acyl-carrier protein] <=> 8-Amino-7-oxononanoate. Pimeloyl-[acyl-carrier protein] + L-Alanine <=> 8-Amino-7-oxononanoate + Acyl-carrier protein + CO2 (R10124, EC 2.3.1.47). Catalysed by 8-amino-7-oxononanoate synthase: kbl (VEIT17_08290).
Step 2: New starting compound: Pimeloyl-CoA <=> 8-Amino-7-oxononanoate. Pimeloyl-CoA + L-Alanine <=> 8-Amino-7-oxononanoate + CoA + CO2 (R03210, EC 2.3.1.47). Catalysed by 8-amino-7-oxononanoate synthase: kbl.
Step 3: 8-Amino-7-oxononanoate <=> 7,8-Diaminononanoate. S-Adenosyl-L-methionine + 8-Amino-7-oxononanoate <=> S-Adenosyl-4-methylthio-2-oxobutanoate + 7,8-Diaminononanoate (R03231, EC 2.6.1.62). Catalysed by adenosylmethionine---8-amino-7-oxononanoate aminotransferase: bioA (VEIT17_02250).
Step 4: 7,8-Diaminononanoate <=> Dethiobiotin. ATP + 7,8-Diaminononanoate + CO2 <=> ADP + Orthophosphate + Dethiobiotin (R03182, EC 6.3.3.3). Catalysed by dethiobiotin synthetase: bioD (VEIT17_02240).
Step 5: Dethiobiotin <=> Biotin. Dethiobiotin + Sulfur donor + 2 S-Adenosyl-L-methionine + 2 e- + 2 H+ <=> Biotin + 2 L-Methionine + 2 5'-Deoxyadenosine (R01078, EC 2.8.1.6). Catalysed by biotin synthase: VEIT17_01440, bioB (VEIT17_02030).

[Adenine ribonucleotide biosynthesis, IMP => ADP,ATP (module M00049, complete in this genome)]
Step 1: IMP <=> N6-(1,2-Dicarboxyethyl)-AMP. GTP + IMP + L-Aspartate <=> GDP + Orthophosphate + N6-(1,2-Dicarboxyethyl)-AMP (R01135, EC 6.3.4.4). Catalysed by adenylosuccinate synthase: purA (VEIT17_18190).
Step 2: N6-(1,2-Dicarboxyethyl)-AMP <=> AMP. N6-(1,2-Dicarboxyethyl)-AMP <=> Fumarate + AMP (R01083, EC 4.3.2.2). Catalysed by adenylosuccinate lyase: purB (VEIT17_18210).
Step 3: AMP <=> ADP. ATP + AMP <=> 2 ADP (R00127, EC 2.7.4.3). Catalysed by adenylate kinase: VEIT17_14430.
Step 4: ADP <=> ATP. ATP + NDP <=> ADP + Nucleoside triphosphate (R00331, EC 2.7.4.6). Catalysed by nucleoside-diphosphate kinase: VEIT17_09270.

[CMP-KDO biosynthesis, ribulose-5P => CMP-KDO (module M00063, complete in this genome)]
Step 1: D-Ribulose 5-phosphate <=> D-Arabinose 5-phosphate. D-Arabinose 5-phosphate <=> D-Ribulose 5-phosphate (R01530, EC 5.3.1.13). Catalysed by arabinose-5-phosphate isomerase: kdsD (VEIT17_12730).
Step 2: D-Arabinose 5-phosphate <=> 3-Deoxy-D-manno-octulosonate 8-phosphate. 3-Deoxy-D-manno-octulosonate 8-phosphate + Orthophosphate <=> Phosphoenolpyruvate + D-Arabinose 5-phosphate + H2O (R03254, EC 2.5.1.55). Catalysed by 2-dehydro-3-deoxyphosphooctonate aldolase (KDO 8-P synthase): kdsA (VEIT17_12740).
Step 3: 3-Deoxy-D-manno-octulosonate 8-phosphate <=> 3-Deoxy-D-manno-octulosonate. 3-Deoxy-D-manno-octulosonate 8-phosphate + H2O <=> 3-Deoxy-D-manno-octulosonate + Orthophosphate (R03350, EC 3.1.3.45). Catalysed by 3-deoxy-D-manno-octulosonate 8-phosphate phosphatase (KDO 8-P phosphatase): VEIT17_12720.
Step 4: 3-Deoxy-D-manno-octulosonate <=> CMP-3-deoxy-D-manno-octulosonate. CTP + 3-Deoxy-D-manno-octulosonate <=> Diphosphate + CMP-3-deoxy-D-manno-octulosonate (R03351, EC 2.7.7.38). Catalysed by 3-deoxy-manno-octulosonate cytidylyltransferase (CMP-KDO synthetase): kdsB (VEIT17_12750).

[C1-unit interconversion, prokaryotes (module M00140, complete in this genome)]
Step 1: Tetrahydrofolate <=> 5,10-Methylenetetrahydrofolate. 5,10-Methylenetetrahydrofolate + Glycine + H2O <=> Tetrahydrofolate + L-Serine (R00945, EC 2.1.2.1). Catalysed by glycine hydroxymethyltransferase: glyA (VEIT17_07400).
Step 2: 5,10-Methylenetetrahydrofolate <=> 5,10-Methenyltetrahydrofolate. 5,10-Methylenetetrahydrofolate + NADP+ <=> 5,10-Methenyltetrahydrofolate + NADPH (R01220, EC 1.5.1.5). Catalysed by methylenetetrahydrofolate dehydrogenase (NADP+) / methenyltetrahydrofolate cyclohydrolase: folD (VEIT17_14900).
Step 3: 5,10-Methenyltetrahydrofolate <=> 10-Formyltetrahydrofolate. 5,10-Methenyltetrahydrofolate + H2O <=> 10-Formyltetrahydrofolate + H+ (R01655, EC 3.5.4.9). Catalysed by methylenetetrahydrofolate dehydrogenase (NADP+) / methenyltetrahydrofolate cyclohydrolase: folD; methenyltetrahydrofolate cyclohydrolase: VEIT17_05290.
Step 4: 10-Formyltetrahydrofolate <=> Tetrahydrofolate. Tetrahydrofolate + Formate + ATP <=> ADP + Orthophosphate + 10-Formyltetrahydrofolate (R00943, EC 6.3.4.3). Catalysed by formate--tetrahydrofolate ligase: fhs (VEIT17_05280).

[Leucine biosynthesis, 2-oxoisovalerate => 2-oxoisocaproate (module M00432, complete in this genome)]
Step 1: 3-Methyl-2-oxobutanoic acid + Acetyl-CoA <=> alpha-Isopropylmalate. alpha-Isopropylmalate + CoA <=> Acetyl-CoA + 3-Methyl-2-oxobutanoic acid + H2O (R01213, EC 2.3.3.13). Catalysed by 2-isopropylmalate synthase: leuA (VEIT17_00910).
Step 2: alpha-Isopropylmalate => (2R,3S)-3-Isopropylmalate. alpha-Isopropylmalate <=> 2-Isopropylmaleate + H2O (R03968, EC 4.2.1.33). Catalysed by 3-isopropylmalate/(R)-2-methylmalate dehydratase large subunit: leuC (VEIT17_00920); 3-isopropylmalate/(R)-2-methylmalate dehydratase small subunit: VEIT17_00930. Then: (2R,3S)-3-Isopropylmalate <=> 2-Isopropylmaleate + H2O (R04001, EC 4.2.1.33). Catalysed by 3-isopropylmalate/(R)-2-methylmalate dehydratase large subunit: leuC; 3-isopropylmalate/(R)-2-methylmalate dehydratase small subunit: VEIT17_00930.
Step 3: (2R,3S)-3-Isopropylmalate <=> 4-Methyl-2-oxopentanoate. (2R,3S)-3-Isopropylmalate + NAD+ <=> (2S)-2-Isopropyl-3-oxosuccinate + NADH + H+ (R04426, EC 1.1.1.85). Catalysed by 3-isopropylmalate dehydrogenase: leuB (VEIT17_00940). Then: 4-Methyl-2-oxopentanoate + CO2 <=> (2S)-2-Isopropyl-3-oxosuccinate (R01652). Non-enzymatic.

[Phenylalanine biosynthesis, chorismate => phenylpyruvate => phenylalanine (module M00024, complete in this genome)]
Step 1: Chorismate <=> Prephenate (R01715, EC 5.4.99.5). Catalysed by chorismate mutase: VEIT17_09310; chorismate mutase / prephenate dehydratase: pheA (VEIT17_16400).
Step 2: Prephenate <=> Phenylpyruvate. Prephenate <=> Phenylpyruvate + H2O + CO2 (R01373, EC 4.2.1.51). Catalysed by chorismate mutase / prephenate dehydratase: pheA.
Step 3: Phenylpyruvate <=> L-Phenylalanine. L-Phenylalanine + 2-Oxoglutarate <=> Phenylpyruvate + L-Glutamate (R00694, EC 2.6.1.1, 2.6.1.57). Catalysed by aspartate aminotransferase: VEIT17_00670; aromatic-amino-acid transaminase: VEIT17_07280.

[Tyrosine biosynthesis, chorismate => HPP => tyrosine (module M00025, complete in this genome)]
Step 1: Chorismate <=> Prephenate. Reaction R01715 (VEIT17_09310, pheA), as in step 1 of module M00024.
Step 2: Prephenate <=> 3-(4-Hydroxyphenyl)pyruvate. Prephenate + NAD+ <=> 3-(4-Hydroxyphenyl)pyruvate + CO2 + NADH + H+ (R01728, EC 1.3.1.12). Catalysed by prephenate dehydrogenase: VEIT17_14270.
Step 3: 3-(4-Hydroxyphenyl)pyruvate <=> L-Tyrosine. L-Tyrosine + 2-Oxoglutarate <=> 3-(4-Hydroxyphenyl)pyruvate + L-Glutamate (R00734, EC 2.6.1.1, 2.6.1.57). Catalysed by aspartate aminotransferase: VEIT17_00670; aromatic-amino-acid transaminase: VEIT17_07280.

[Proline biosynthesis, glutamate => proline (module M00015, complete in this genome)]
Step 1: L-Glutamate <=> L-Glutamyl 5-phosphate. ATP + L-Glutamate <=> ADP + L-Glutamyl 5-phosphate (R00239, EC 2.7.2.11). Catalysed by glutamate 5-kinase: proB (VEIT17_10150).
Step 2: L-Glutamyl 5-phosphate <=> L-Glutamate 5-semialdehyde. L-Glutamate 5-semialdehyde + Orthophosphate + NADP+ <=> L-Glutamyl 5-phosphate + NADPH + H+ (R03313, EC 1.2.1.41). Catalysed by glutamate-5-semialdehyde dehydrogenase: proA (VEIT17_10140).
Step 3: L-Glutamate 5-semialdehyde <=> (S)-1-Pyrroline-5-carboxylate. L-Glutamate 5-semialdehyde <=> (S)-1-Pyrroline-5-carboxylate + H2O (R03314). Non-enzymatic.
Step 4: (S)-1-Pyrroline-5-carboxylate <=> L-Proline. L-Proline + NADP+ <=> (S)-1-Pyrroline-5-carboxylate + NADPH + H+ (R01251, EC 1.5.1.2). Catalysed by pyrroline-5-carboxylate reductase: proC1 (VEIT17_13970).

[Phosphatidylethanolamine (PE) biosynthesis, PA => PS => PE (module M00093, complete in this genome)]
Step 1: Phosphatidate <=> CDP-diacylglycerol. CTP + Phosphatidate <=> Diphosphate + CDP-diacylglycerol (R01799, EC 2.7.7.41). Catalysed by phosphatidate cytidylyltransferase: VEIT17_09650.
Step 2: CDP-diacylglycerol <=> Phosphatidylserine. CDP-diacylglycerol + L-Serine <=> CMP + Phosphatidylserine (R01800, EC 2.7.8.8). Catalysed by CDP-diacylglycerol---serine O-phosphatidyltransferase: pssA (VEIT17_07830).
Step 3: Phosphatidylserine <=> Phosphatidylethanolamine. Phosphatidylserine <=> Phosphatidylethanolamine + CO2 (R02055, EC 4.1.1.65). Catalysed by phosphatidylserine decarboxylase: psd (VEIT17_07820).

[Arginine biosynthesis, ornithine => arginine (module M00844, complete in this genome)]
Step 1: Carbamoyl phosphate + L-Ornithine <=> L-Citrulline. Carbamoyl phosphate + L-Ornithine <=> Orthophosphate + L-Citrulline (R01398, EC 2.1.3.3). Catalysed by ornithine carbamoyltransferase: arcB (VEIT17_05070).
Step 2: L-Citrulline + L-Aspartate <=> N-(L-Arginino)succinate. ATP + L-Citrulline + L-Aspartate <=> AMP + Diphosphate + N-(L-Arginino)succinate (R01954, EC 6.3.4.5). Catalysed by argininosuccinate synthase: argG (VEIT17_15660).
Step 3: N-(L-Arginino)succinate <=> L-Arginine + Fumarate. N-(L-Arginino)succinate <=> Fumarate + L-Arginine (R01086, EC 4.3.2.1). Catalysed by argininosuccinate lyase: argH (VEIT17_15650).

[Cysteine biosynthesis, serine => cysteine (module M00021, complete in this genome)]
Step 1: L-Serine <=> O-Acetyl-L-serine. L-Serine + Acetyl-CoA <=> O-Acetyl-L-serine + CoA (R00586, EC 2.3.1.30). Catalysed by serine O-acetyltransferase: VEIT17_01390.
Step 2: O-Acetyl-L-serine + Hydrogen sulfide <=> L-Cysteine. O-Acetyl-L-serine + Hydrogen sulfide <=> L-Cysteine + Acetate (R00897, EC 2.5.1.47). Catalysed by cysteine synthase: cysK_1 (VEIT17_01380), cysK_2 (VEIT17_15790).

[Phosphate acetyltransferase-acetate kinase pathway, acetyl-CoA => acetate (module M00579, complete in this genome)]
Step 1: Acetyl-CoA <=> Acetyl phosphate. Acetyl-CoA + Orthophosphate <=> CoA + Acetyl phosphate (R00230, EC 2.3.1.8). Catalysed by phosphate acetyltransferase: VEIT17_17790.
Step 2: Acetyl phosphate <=> Acetate. ATP + Acetate <=> ADP + Acetyl phosphate (R00315, EC 2.7.2.1). Catalysed by acetate kinase: ackA (VEIT17_05910).

[UDP-GlcA/GalA biosynthesis, UDP-Glc => UDP-GlcA => UDP-GalA (module M00999, complete in this genome)]
Step 1: UDP-glucose <=> UDP-glucuronate. UDP-glucose + H2O + 2 NAD+ <=> UDP-glucuronate + 2 NADH + 2 H+ (R00286, EC 1.1.1.22). Catalysed by UDPglucose 6-dehydrogenase: VEIT17_11350.
Step 2: UDP-glucuronate <=> UDP-D-galacturonate (R01385, EC 5.1.3.6). Catalysed by UDP-glucuronate 4-epimerase: VEIT17_11360.

[UDP-Galf biosynthesis, UDP-Glc => UDP-Galf (module M01004, complete in this genome)]
Step 1: UDP-glucose <=> UDP-alpha-D-galactose (R00291, EC 5.1.3.2). Catalysed by UDP-glucose 4-epimerase: GalE (VEIT17_11600), VEIT17_11630.
Step 2: UDP-alpha-D-galactose <=> UDP-alpha-D-galactofuranose (R00505, EC 5.4.99.9). Catalysed by UDP-galactopyranose mutase: VEIT17_00270.

[Tetrahydrofolate biosynthesis, GTP => THF (module M00126, partly present)]
Step 1: GTP <=> Formamidopyrimidine nucleoside triphosphate. Reaction R00428 (folE_1, folE_2), as in step 1 of module M00988.
Step 2: Formamidopyrimidine nucleoside triphosphate <=> 2,5-Diaminopyrimidine nucleoside triphosphate. Reaction R05046 (folE_1, folE_2), as in step 2 of module M00988.
Step 3: 2,5-Diaminopyrimidine nucleoside triphosphate <=> 2,5-Diamino-6-(5'-triphosphoryl-3',4'-trihydroxy-2'-oxopentyl)-amino-4-oxopyrimidine. Reaction R05048 (folE_1, folE_2), as in step 3 of module M00988.
Step 4: 2,5-Diamino-6-(5'-triphosphoryl-3',4'-trihydroxy-2'-oxopentyl)-amino-4-oxopyrimidine <=> 7,8-Dihydroneopterin 3'-triphosphate. Reaction R04639 (folE_1, folE_2), as in step 4 of module M00988.
Step 5: 7,8-Dihydroneopterin 3'-triphosphate <=> Dihydroneopterin phosphate. Reaction R04638.
Step 6: Dihydroneopterin phosphate <=> 7,8-Dihydroneopterin. Reaction R04621.
Step 7: 7,8-Dihydroneopterin <=> 6-(Hydroxymethyl)-7,8-dihydropterin. 7,8-Dihydroneopterin <=> Glycolaldehyde + 6-(Hydroxymethyl)-7,8-dihydropterin (R03504, EC 4.1.2.25). Catalysed by 7,8-dihydroneopterin aldolase/epimerase/oxygenase: folB (VEIT17_13220).
Step 8: 6-(Hydroxymethyl)-7,8-dihydropterin <=> 6-Hydroxymethyl-7,8-dihydropterin diphosphate. ATP + 6-(Hydroxymethyl)-7,8-dihydropterin <=> AMP + 6-Hydroxymethyl-7,8-dihydropterin diphosphate (R03503, EC 2.7.6.3). Catalysed by 2-amino-4-hydroxy-6-hydroxymethyldihydropteridine diphosphokinase: folK (VEIT17_13210).
Step 9: From the product of step 7: 6-(Hydroxymethyl)-7,8-dihydropterin <=> Dihydropteroate. 6-(Hydroxymethyl)-7,8-dihydropterin + 4-Aminobenzoate <=> Dihydropteroate + H2O (R03066, EC 2.5.1.15). Catalysed by dihydropteroate synthase: sul (VEIT17_13230).
Step 10: From the product of step 8: 6-Hydroxymethyl-7,8-dihydropterin diphosphate <=> Dihydropteroate. 6-Hydroxymethyl-7,8-dihydropterin diphosphate + 4-Aminobenzoate <=> Diphosphate + Dihydropteroate (R03067, EC 2.5.1.15). Catalysed by dihydropteroate synthase: sul.
Step 11: Dihydropteroate <=> Dihydrofolate. ATP + Dihydropteroate + L-Glutamate <=> ADP + Orthophosphate + Dihydrofolate (R02237, EC 6.3.2.12, 6.3.2.17). Catalysed by dihydrofolate synthase / folylpolyglutamate synthase: folC (VEIT17_05670).
Step 12: Dihydrofolate <=> Tetrahydrofolate. Tetrahydrofolate + NAD+ <=> Dihydrofolate + NADH + H+ (R00936, EC 1.5.1.3). Catalysed by dihydrofolate reductase: dfrA (VEIT17_13620). Alternatively: Tetrahydrofolate + NADP+ <=> Dihydrofolate + NADPH + H+ (R00939, EC 1.5.1.3). Catalysed by dihydrofolate reductase: dfrA.

[De novo purine biosynthesis, PRPP + glutamine => IMP (module M00048, partly present)]
Step 1: 5-Phospho-alpha-D-ribose 1-diphosphate + L-Glutamine <=> 5-Phosphoribosylamine. 5-Phosphoribosylamine + Diphosphate + L-Glutamate <=> L-Glutamine + 5-Phospho-alpha-D-ribose 1-diphosphate + H2O (R01072, EC 2.4.2.14). Catalysed by amidophosphoribosyltransferase: VEIT17_03630.
Step 2: 5-Phosphoribosylamine <=> 5'-Phosphoribosylglycinamide. ATP + 5-Phosphoribosylamine + Glycine <=> ADP + Orthophosphate + 5'-Phosphoribosylglycinamide (R04144, EC 6.3.4.13). Catalysed by phosphoribosylamine---glycine ligase: purD (VEIT17_03670).
Step 3: 5'-Phosphoribosylglycinamide <=> 5'-Phosphoribosyl-N-formylglycinamide. 10-Formyltetrahydrofolate + 5'-Phosphoribosylglycinamide <=> Tetrahydrofolate + 5'-Phosphoribosyl-N-formylglycinamide (R04325, EC 2.1.2.2). Catalysed by phosphoribosylglycinamide formyltransferase 1: purN (VEIT17_03650).
Step 4: 5'-Phosphoribosyl-N-formylglycinamide <=> 2-(Formamido)-N1-(5'-phosphoribosyl)acetamidine. ATP + 5'-Phosphoribosyl-N-formylglycinamide + L-Glutamine + H2O <=> ADP + Orthophosphate + 2-(Formamido)-N1-(5'-phosphoribosyl)acetamidine + L-Glutamate (R04463, EC 6.3.5.3). Catalysed by phosphoribosylformylglycinamidine synthase: VEIT17_03560.
Step 5: 2-(Formamido)-N1-(5'-phosphoribosyl)acetamidine <=> Aminoimidazole ribotide. ATP + 2-(Formamido)-N1-(5'-phosphoribosyl)acetamidine <=> ADP + Orthophosphate + Aminoimidazole ribotide (R04208, EC 6.3.3.1). Catalysed by phosphoribosylformylglycinamidine cyclo-ligase: purM (VEIT17_03640).
Step 6: Aminoimidazole ribotide <=> 5-Carboxyamino-1-(5-phospho-D-ribosyl)imidazole. Reaction R07404.
Step 7: 5-Carboxyamino-1-(5-phospho-D-ribosyl)imidazole <=> 1-(5-Phospho-D-ribosyl)-5-amino-4-imidazolecarboxylate (R07405, EC 5.4.99.18). Catalysed by 5-(carboxyamino)imidazole ribonucleotide mutase: VEIT17_03610.
Step 8: 1-(5-Phospho-D-ribosyl)-5-amino-4-imidazolecarboxylate <=> 1-(5'-Phosphoribosyl)-5-amino-4-(N-succinocarboxamide)-imidazole. ATP + 1-(5-Phospho-D-ribosyl)-5-amino-4-imidazolecarboxylate + L-Aspartate <=> ADP + Orthophosphate + 1-(5'-Phosphoribosyl)-5-amino-4-(N-succinocarboxamide)-imidazole (R04591, EC 6.3.2.6). Catalysed by phosphoribosylaminoimidazole-succinocarboxamide synthase: purC (VEIT17_03620).
Step 9: 1-(5'-Phosphoribosyl)-5-amino-4-(N-succinocarboxamide)-imidazole <=> 1-(5'-Phosphoribosyl)-5-amino-4-imidazolecarboxamide. 1-(5'-Phosphoribosyl)-5-amino-4-(N-succinocarboxamide)-imidazole <=> Fumarate + 1-(5'-Phosphoribosyl)-5-amino-4-imidazolecarboxamide (R04559, EC 4.3.2.2). Catalysed by adenylosuccinate lyase: purB.
Step 10: 1-(5'-Phosphoribosyl)-5-amino-4-imidazolecarboxamide <=> 1-(5'-Phosphoribosyl)-5-formamido-4-imidazolecarboxamide. 10-Formyltetrahydrofolate + 1-(5'-Phosphoribosyl)-5-amino-4-imidazolecarboxamide <=> Tetrahydrofolate + 1-(5'-Phosphoribosyl)-5-formamido-4-imidazolecarboxamide (R04560, EC 2.1.2.3). Catalysed by phosphoribosylaminoimidazolecarboxamide formyltransferase / IMP cyclohydrolase: purH (VEIT17_03660).
Step 11: 1-(5'-Phosphoribosyl)-5-formamido-4-imidazolecarboxamide <=> IMP. IMP + H2O <=> 1-(5'-Phosphoribosyl)-5-formamido-4-imidazolecarboxamide (R01127, EC 3.5.4.10). Catalysed by phosphoribosylaminoimidazolecarboxamide formyltransferase / IMP cyclohydrolase: purH.

[Glycolysis (Embden-Meyerhof pathway), glucose => pyruvate (module M00001, partly present)]
Step 1: alpha-D-Glucose <=> alpha-D-Glucose 6-phosphate. Reaction R01786 or R02189 or R09085.
Step 2: alpha-D-Glucose 6-phosphate <=> D-Fructose 6-phosphate (R13199, EC 5.3.1.9). Catalysed by glucose-6-phosphate isomerase: pgi (VEIT17_11610).
Step 3: D-Fructose 6-phosphate <=> D-Fructose 1,6-bisphosphate. ATP + D-Fructose 6-phosphate <=> ADP + D-Fructose 1,6-bisphosphate (R00756, EC 2.7.1.11). Catalysed by 6-phosphofructokinase 1: pfkA (VEIT17_07610).
Step 4: D-Fructose 1,6-bisphosphate <=> Glycerone phosphate + D-Glyceraldehyde 3-phosphate. Reaction R01068 (VEIT17_06830), as in step 7 of module M00003.
Step 5: Glycerone phosphate <=> D-Glyceraldehyde 3-phosphate. Reaction R01015 (tpiA), as in step 6 of module M00003.
Step 6: D-Glyceraldehyde 3-phosphate <=> 3-Phospho-D-glyceroyl phosphate. Reaction R01061 (VEIT17_07430), as in step 5 of module M00003.
Step 7: 3-Phospho-D-glyceroyl phosphate <=> 3-Phospho-D-glycerate. Reaction R01512 (pgk), as in step 4 of module M00003.
Step 8: 3-Phospho-D-glycerate <=> 2-Phospho-D-glycerate. Reaction R01518 (gpmI), as in step 3 of module M00003.
Step 9: 2-Phospho-D-glycerate <=> Phosphoenolpyruvate. Reaction R00658 (eno), as in step 2 of module M00003.
Step 10: Phosphoenolpyruvate <=> Pyruvate. ATP + Pyruvate <=> ADP + Phosphoenolpyruvate (R00200, EC 2.7.1.40). Catalysed by pyruvate kinase: pyk (VEIT17_13810).

[Heme biosynthesis, plants and bacteria, glutamate => heme (module M00121, partly present)]
Step 1: L-Glutamate <=> L-Glutamyl-tRNA(Glu). tRNA(Glu) + L-Glutamate + ATP <=> L-Glutamyl-tRNA(Glu) + Diphosphate + AMP (R05578, EC 6.1.1.17, 6.1.1.24). Catalysed by glutamyl-tRNA synthetase: gluQ (VEIT17_07090); nondiscriminating glutamyl-tRNA synthetase: VEIT17_08170.
Step 2: L-Glutamyl-tRNA(Glu) <=> (S)-4-Amino-5-oxopentanoate. Reaction R04109 (hemA), as in step 1 of module M00926.
Step 3: (S)-4-Amino-5-oxopentanoate <=> 5-Aminolevulinate. Reaction R02272 (hemL), as in step 2 of module M00926.
Step 4: 5-Aminolevulinate <=> Porphobilinogen. Reaction R00036 (VEIT17_13910), as in step 3 of module M00926.
Step 5: Porphobilinogen <=> Hydroxymethylbilane. Reaction R00084 (hemC), as in step 4 of module M00926.
Step 6: Hydroxymethylbilane <=> Uroporphyrinogen III. Reaction R03165 (hemD), as in step 5 of module M00926.
Step 7: Uroporphyrinogen III <=> Coproporphyrinogen III. Reaction R03197 (hemE), as in step 6 of module M00926.
Step 8: Coproporphyrinogen III <=> Protoporphyrinogen IX. Reaction R03220 or R06895.
Step 9: Protoporphyrinogen IX <=> Protoporphyrin. Protoporphyrinogen IX + 3 Oxygen <=> Protoporphyrin + 3 Hydrogen peroxide (R03222, EC 1.3.3.4). Catalysed by protoporphyrinogen/coproporphyrinogen III oxidase: VEIT17_02080.
Step 10: Protoporphyrin <=> Heme. Protoporphyrin + Fe2+ <=> Heme + 2 H+ (R00310, EC 4.98.1.1). Catalysed by protoporphyrin/coproporphyrin ferrochelatase: hemH.

[Cobalamin biosynthesis, cobyrinate a,c-diamide => cobalamin (module M00122, partly present)]
Step 1: Cob(II)yrinate a,c diamide <=> Adenosyl cobyrinate a,c diamide. 2 ATP + 2 Cob(II)yrinate a,c diamide + [Reduced NADPH---hemoprotein reductase] <=> 2 Triphosphate + 2 Adenosyl cobyrinate a,c diamide + [Oxidized NADPH---hemoprotein reductase] (R12184, EC 2.5.1.17). Catalysed by cob(I)alamin adenosyltransferase: VEIT17_09260; cob(I)alamin adenosyltransferase: VEIT17_07040, btuR (VEIT17_19060).
Step 2: Adenosyl cobyrinate a,c diamide <=> Adenosyl cobyrinate hexaamide. Adenosyl cobyrinate a,c diamide + 4 L-Glutamine + 4 ATP + 4 H2O <=> Adenosyl cobyrinate hexaamide + 4 L-Glutamate + 4 Orthophosphate + 4 ADP (R05225, EC 6.3.5.10). Catalysed by adenosylcobyric acid synthase: cobQ (VEIT17_09230).
Step 3: Adenosyl cobyrinate hexaamide <=> Adenosyl cobinamide. ATP + Adenosyl cobyrinate hexaamide + (R)-1-Aminopropan-2-ol <=> ADP + Orthophosphate + Adenosyl cobinamide (R07302, EC 6.3.1.10). Catalysed by adenosylcobinamide-phosphate synthase: cobD (VEIT17_09220).
Step 4: Adenosyl cobinamide <=> Adenosyl cobinamide phosphate. Adenosyl cobinamide + ATP <=> Adenosyl cobinamide phosphate + ADP (R05221, EC 2.7.1.156). Catalysed by adenosylcobinamide kinase / adenosylcobinamide-phosphate guanylyltransferase: cobP (VEIT17_09240). Alternatively: Adenosyl cobinamide + GTP <=> Adenosyl cobinamide phosphate + GDP (R06558, EC 2.7.1.156). Catalysed by adenosylcobinamide kinase / adenosylcobinamide-phosphate guanylyltransferase: cobP.
  Alternative to steps 3-4: Adenosyl cobyrinate hexaamide <=> Adenosyl cobinamide phosphate. Adenosyl cobyrinate hexaamide + D-1-Aminopropan-2-ol O-phosphate + ATP <=> Adenosyl cobinamide phosphate + ADP + Orthophosphate (R06529, EC 6.3.1.10). Catalysed by adenosylcobinamide-phosphate synthase: cobD.
Step 5: Adenosyl cobinamide phosphate <=> Adenosine-GDP-cobinamide. Adenosyl cobinamide phosphate + GTP <=> Adenosine-GDP-cobinamide + Diphosphate (R05222, EC 2.7.7.62). Catalysed by adenosylcobinamide kinase / adenosylcobinamide-phosphate guanylyltransferase: cobP.
Step 6: New starting compound: Dimethylbenzimidazole <=> N1-(5-Phospho-alpha-D-ribosyl)-5,6-dimethylbenzimidazole. Nicotinate D-ribonucleotide + Dimethylbenzimidazole <=> Nicotinate + N1-(5-Phospho-alpha-D-ribosyl)-5,6-dimethylbenzimidazole + H+ (R04148, EC 2.4.2.21). Catalysed by nicotinate-nucleotide--dimethylbenzimidazole phosphoribosyltransferase: cobT_1 (VEIT17_14250), cobT_2 (VEIT17_14260), cobT_3 (VEIT17_16090), cobT_4 (VEIT17_16230).
Step 7: N1-(5-Phospho-alpha-D-ribosyl)-5,6-dimethylbenzimidazole <=> alpha-Ribazole. Reaction R04594.
Step 8: Adenosine-GDP-cobinamide + alpha-Ribazole <=> Cobamide coenzyme. Cobamide coenzyme + GMP <=> Adenosine-GDP-cobinamide + alpha-Ribazole (R05223, EC 2.7.8.26). Catalysed by adenosylcobinamide-GDP ribazoletransferase: cobS (VEIT17_09210).

[Riboflavin biosynthesis, plants and bacteria, GTP => riboflavin/FMN/FAD (module M00125, partly present)]
Step 1: GTP <=> 2,5-Diamino-6-(5-phospho-D-ribosylamino)pyrimidin-4(3H)-one. GTP + 4 H2O <=> Formate + 2,5-Diamino-6-(5-phospho-D-ribosylamino)pyrimidin-4(3H)-one + 2 Orthophosphate (R00425, EC 3.5.4.25). Catalysed by 3,4-dihydroxy 2-butanone 4-phosphate synthase / GTP cyclohydrolase II: ribA (VEIT17_08820).
Step 2: 2,5-Diamino-6-(5-phospho-D-ribosylamino)pyrimidin-4(3H)-one <=> 5-Amino-6-(5'-phosphoribosylamino)uracil. 2,5-Diamino-6-(5-phospho-D-ribosylamino)pyrimidin-4(3H)-one + H2O <=> 5-Amino-6-(5'-phosphoribosylamino)uracil + Ammonia (R03459, EC 3.5.4.26). Catalysed by diaminohydroxyphosphoribosylaminopyrimidine deaminase / 5-amino-6-(5-phosphoribosylamino)uracil reductase: ribD (VEIT17_08800).
Step 3: 5-Amino-6-(5'-phosphoribosylamino)uracil <=> 5-Amino-6-(5'-phospho-D-ribitylamino)uracil. 5-Amino-6-(5'-phospho-D-ribitylamino)uracil + NADP+ <=> 5-Amino-6-(5'-phosphoribosylamino)uracil + NADPH + H+ (R03458, EC 1.1.1.193). Catalysed by diaminohydroxyphosphoribosylaminopyrimidine deaminase / 5-amino-6-(5-phosphoribosylamino)uracil reductase: ribD.
Step 4: 5-Amino-6-(5'-phospho-D-ribitylamino)uracil <=> 5-Amino-6-(1-D-ribitylamino)uracil. Reaction R07280.
Step 5: New starting compound: D-Ribulose 5-phosphate <=> L-3,4-Dihydroxybutan-2-one 4-phosphate. D-Ribulose 5-phosphate <=> L-3,4-Dihydroxybutan-2-one 4-phosphate + Formate (R07281, EC 4.1.99.12). Catalysed by 3,4-dihydroxy 2-butanone 4-phosphate synthase / GTP cyclohydrolase II: ribA.
Step 6: 5-Amino-6-(1-D-ribitylamino)uracil + L-3,4-Dihydroxybutan-2-one 4-phosphate <=> 6,7-Dimethyl-8-(D-ribityl)lumazine. 5-Amino-6-(1-D-ribitylamino)uracil + L-3,4-Dihydroxybutan-2-one 4-phosphate <=> 6,7-Dimethyl-8-(D-ribityl)lumazine + 2 H2O + Orthophosphate (R04457, EC 2.5.1.78). Catalysed by 6,7-dimethyl-8-ribityllumazine synthase: ribH (VEIT17_08830).
Step 7: 6,7-Dimethyl-8-(D-ribityl)lumazine <=> Riboflavin. 2 6,7-Dimethyl-8-(D-ribityl)lumazine <=> Riboflavin + 5-Amino-6-(1-D-ribitylamino)uracil (R00066, EC 2.5.1.9). Catalysed by riboflavin synthase: ribB (VEIT17_08810).
Step 8: Riboflavin <=> FMN. ATP + Riboflavin <=> ADP + FMN (R00549, EC 2.7.1.26). Catalysed by riboflavin kinase / FMN adenylyltransferase: ribC (VEIT17_10380).
Step 9: FMN <=> FAD. ATP + FMN <=> Diphosphate + FAD (R00161, EC 2.7.7.2). Catalysed by riboflavin kinase / FMN adenylyltransferase: ribC.

[KDO2-lipid A biosynthesis, Raetz pathway, LpxL-LpxM type (module M00060, partly present)]
Step 1: UDP-N-acetyl-alpha-D-glucosamine <=> UDP-3-O-(3-hydroxytetradecanoyl)-N-acetylglucosamine. (3R)-3-Hydroxytetradecanoyl-[acyl-carrier protein] + UDP-N-acetyl-alpha-D-glucosamine <=> Acyl-carrier protein + UDP-3-O-(3-hydroxytetradecanoyl)-N-acetylglucosamine (R04567, EC 2.3.1.129). Catalysed by UDP-N-acetylglucosamine acyltransferase: lpxA (VEIT17_12810).
Step 2: UDP-3-O-(3-hydroxytetradecanoyl)-N-acetylglucosamine <=> UDP-3-O-(3-hydroxytetradecanoyl)-D-glucosamine. UDP-3-O-(3-hydroxytetradecanoyl)-N-acetylglucosamine + H2O <=> UDP-3-O-(3-hydroxytetradecanoyl)-D-glucosamine + Acetate (R04587, EC 3.5.1.108). Catalysed by UDP-3-O-[3-hydroxymyristoyl] N-acetylglucosamine deacetylase: lpxC (VEIT17_12830).
Step 3: UDP-3-O-(3-hydroxytetradecanoyl)-D-glucosamine <=> UDP-2,3-bis(3-hydroxytetradecanoyl)glucosamine. UDP-3-O-(3-hydroxytetradecanoyl)-D-glucosamine + (3R)-3-Hydroxytetradecanoyl-[acyl-carrier protein] <=> UDP-2,3-bis(3-hydroxytetradecanoyl)glucosamine + Acyl-carrier protein (R04550, EC 2.3.1.191). Catalysed by UDP-3-O-[3-hydroxymyristoyl] glucosamine N-acyltransferase: lpxD (VEIT17_12850).
Step 4: UDP-2,3-bis(3-hydroxytetradecanoyl)glucosamine <=> Lipid X. UDP-2,3-bis(3-hydroxytetradecanoyl)glucosamine + H2O <=> UMP + Lipid X (R04549, EC 3.6.1.54). Catalysed by UDP-2,3-diacylglucosamine hydrolase: VEIT17_12800.
